One subsystem of Human (HanhanXioyoge/ECOMAP), a genome-scale metabolic model of Homo sapiens: 4642 reactions and 648 genes (part 19 of 20).
The model file names no subsystems; reactions are grouped by the subsystem or pathway that their identifiers have in BiGG, VMH, KEGG or MetaCyc, so a group may be only a fragment of its pathway.

- H+ [extracellular] + zinc [extracellular] → H+ [cytosol] + zinc [cytosol]. MAR05989, encoded by SLC7A6 or SLC39A14 or SLC11A2 or SLC39A8 or SLC39A5 or SLC39A6 or SLC39A3 or SLC39A1 or SLC39A4 or SLC39A2 or SLC39A10.
- zinc [cytosol] → zinc [extracellular]. MAR06370, encoded by SLC30A1.
- H+ [extracellular] + thiamin [extracellular] → H+ [cytosol] + thiamin [cytosol]. MAR06059, encoded by SLC19A2 or SLC19A3.
- ATP [cytosol] + H2O [cytosol] + thiamin [cytosol] → ADP [cytosol] + H+ [cytosol] + Pi [cytosol] + thiamin [extracellular]. Transport of Thiamine, no gene assigned.
- thiamin [extracellular] ⇌ thiamin [cytosol]. Thiamine Transprot (Passive - Red Blood Cell), no gene assigned.
- H+ [cytosol] + thiamin [extracellular] ⇌ H+ [extracellular] + thiamin [cytosol]. Thiamine Transport in via Proton Antiport, encoded by SLC19A2 or SLC19A3.
- noradrenaline [cytosol] ⇌ noradrenaline [extracellular]. MAR06241, encoded by SLC22A2 or SLC22A3 or SLC29A4 or SLC22A1.
- 2 Na+ [extracellular] + noradrenaline [extracellular] → 2 Na+ [cytosol] + noradrenaline [cytosol]. MAR06242, encoded by SLC6A2 or SLC6A3.
- 2 ATP [cytosol] + 2 H2O [cytosol] + 3 noradrenaline [cytosol] → 2 ADP [cytosol] + 2 H+ [cytosol] + 3 noradrenaline [extracellular] + 2 Pi [cytosol]. MAR07637, encoded by SLC18A1 or SLC18A2.
- Na+ [extracellular] + noradrenaline [extracellular] → Na+ [cytosol] + noradrenaline [cytosol]. MAR09615, encoded by SLC6A2 or SLC6A3.
- ATP [cytosol] + H2O [cytosol] + noradrenaline [cytosol] → ADP [cytosol] + H+ [cytosol] + noradrenaline [extracellular] + Pi [cytosol]. Secretion of Noradrenaline  via Secretory Vesicle (ATP Driven) (EC 2.7.7.18), encoded by SLC18A1 or SLC18A2.
- serotonin [cytosol] ⇌ serotonin [extracellular]. MAR06243, encoded by SLC22A2 or SLC22A3 or SLC29A4 or SLC22A1.
- 2 K+ [cytosol] + 2 Na+ [extracellular] + serotonin [extracellular] → 2 K+ [extracellular] + 2 Na+ [cytosol] + serotonin [cytosol]. MAR06244, encoded by SLC6A4.
- H+ [extracellular] + serotonin [extracellular] ⇌ H+ [cytosol] + serotonin [cytosol]. Serotonin Transport by Ent4, encoded by SLC29A4.
- Na+ [extracellular] + serotonin [extracellular] → Na+ [cytosol] + serotonin [cytosol]. MAR09612, no gene assigned.
- LTD4 [cytosol] ⇌ LTD4 [extracellular]. MAR06251, no gene assigned.
- thromboxane B2 [cytosol] ⇌ thromboxane B2 [extracellular]. MAR06253, encoded by SLC22A10.
- leukotriene A4 [cytosol] ⇌ leukotriene A4 [extracellular]. MAR06254, encoded by SLC22A10.
- leukotriene B4 [cytosol] ⇌ leukotriene B4 [extracellular]. MAR06255, encoded by SLC22A10.
- leukotriene F4 [cytosol] ⇌ leukotriene F4 [extracellular]. MAR06256, encoded by SLC22A10.
- reverse triiodthyronine [cytosol] ⇌ reverse triiodthyronine [extracellular]. MAR06257, encoded by SLCO4A1 or SLCO1B1 or SLCO1C1.
- prostaglandin A1 [cytosol] ⇌ prostaglandin A1 [extracellular]. MAR06259, encoded by SLC22A10.
- prostaglandin B1 [cytosol] ⇌ prostaglandin B1 [extracellular]. MAR06261, encoded by SLC22A10.
- prostaglandin B2 [cytosol] ⇌ prostaglandin B2 [extracellular]. MAR06262, encoded by SLC22A10.
- prostaglandin C1 [cytosol] ⇌ prostaglandin C1 [extracellular]. MAR06263, encoded by SLC22A10.
- prostaglandin C2 [cytosol] ⇌ prostaglandin C2 [extracellular]. MAR06264, encoded by SLC22A10.
- prostaglandin D1 [cytosol] ⇌ prostaglandin D1 [extracellular]. MAR06265, encoded by SLC22A10.
- prostaglandin D3 [cytosol] ⇌ prostaglandin D3 [extracellular]. MAR06267, encoded by SLC22A10.
- prostaglandin F1alpha [cytosol] ⇌ prostaglandin F1alpha [extracellular]. MAR06270, encoded by SLC22A10.
- prostaglandin F2beta [cytosol] ⇌ prostaglandin F2beta [extracellular]. MAR06271, encoded by SLC22A10.
- prostaglandin G2 [cytosol] ⇌ prostaglandin G2 [extracellular]. MAR06272, encoded by SLC22A10.
- deoxyinosine [extracellular] + Na+ [extracellular] → deoxyinosine [cytosol] + Na+ [cytosol]. MAR06354, encoded by SLC28A2 or SLC28A3.
- deoxyinosine [cytosol] → deoxyinosine [extracellular]. MAR06369, encoded by SLC29A1 or SLC29A2.
- deoxyinosine [extracellular] + 2 Na+ [extracellular] → deoxyinosine [cytosol] + 2 Na+ [cytosol]. MAR06365, encoded by SLC28A3.
- ATP [cytosol] + H2O [cytosol] + sulfotaurolithocholate [cytosol] → ADP [cytosol] + H+ [cytosol] + Pi [cytosol] + sulfotaurolithocholate [extracellular]. MAR06392, encoded by ABCC1.
- Na+ [extracellular] + sulfotaurolithocholate [extracellular] → Na+ [cytosol] + sulfotaurolithocholate [cytosol]. MAR09621, encoded by SLC10A6.
- riboflavin [cytosol] ⇌ riboflavin [extracellular]. MAR06505, no gene assigned.
- ATP [cytosol] + H2O [cytosol] + riboflavin [extracellular] → ADP [cytosol] + H+ [cytosol] + Pi [cytosol] + riboflavin [cytosol]. MAR08730, encoded by SLC52A3.
- ATP [cytosol] + H2O [cytosol] + riboflavin [cytosol] → ADP [cytosol] + H+ [cytosol] + Pi [cytosol] + riboflavin [extracellular]. Secretion of Riboflavin, encoded by SLC52A1 or SLC52A2.
- nitrite [cytosol] ⇌ nitrite [extracellular]. MAR06991, no gene assigned.
- H+ [extracellular] + nitrite [extracellular] ⇌ H+ [cytosol] + nitrite [cytosol]. Nitrite Dioxide Transport, Assumed Diffusion, no gene assigned.
- ATP [cytosol] + 2 Ca2+ [cytosol] + H2O [cytosol] → ADP [cytosol] + 2 Ca2+ [extracellular] + H+ [cytosol] + Pi [cytosol]. MAR07629 (EC 3.6.3.8), encoded by ATP2C1 or ATP2B4 or ATP2C2 or ATP2B3 or ATP2B1 or ATP2A3 or ATP2B2 or ATP2A2 or ATP2A1.
- Ca2+ [extracellular] + 4 Na+ [cytosol] + NH4+ [extracellular] ⇌ Ca2+ [cytosol] + 4 Na+ [extracellular] + NH4+ [cytosol]. Na+/Ca2+-NH4+ Antiport, encoded by SLC24A1 or SLC24A2.
- Ca2+ [cytosol] + 3 Na+ [extracellular] → Ca2+ [extracellular] + 3 Na+ [cytosol]. MAR07630, encoded by SLC8A3 or SLC8A2 or SLC8A1.
- Ca2+ [cytosol] + H+ [extracellular] + homocarnosine [cytosol] ⇌ Ca2+ [extracellular] + H+ [cytosol] + homocarnosine [extracellular]. Transport of Homocarnosine, no gene assigned.
- Ca2+ [extracellular] ⇌ Ca2+ [cytosol]. Calcium (Ca+2) Transport via Diffusion (Extracellular to Cytosol), no gene assigned.
- Ca2+ [cytosol] + K+ [cytosol] + 4 Na+ [extracellular] → Ca2+ [extracellular] + K+ [extracellular] + 4 Na+ [cytosol]. MAR07631, encoded by SLC24A1 or SLC24A4 or SLC24A2 or SLC24A3 or SLC24A5.
- Ca2+ [cytosol] + 4 Na+ [extracellular] + NH3 [cytosol] → Ca2+ [extracellular] + 4 Na+ [cytosol] + NH3 [extracellular]. MAR07632, encoded by SLC24A1 or SLC24A2.
- ATP [cytosol] + Ca2+ [cytosol] + H2O [cytosol] → ADP [cytosol] + Ca2+ [extracellular] + H+ [extracellular] + Pi [cytosol]. Ca ATPase (EC 3.6.3.6), encoded by ATP2B4 or ATP2B3 or ATP2B1 or ATP2B2.
- 2 ATP [cytosol] + 2 H2O [cytosol] + 3 histamine [cytosol] → 2 ADP [cytosol] + 2 H+ [cytosol] + 3 histamine [extracellular] + 2 Pi [cytosol]. MAR07633, encoded by SLC18A1 or SLC18A2.
- D-aspartate [extracellular] + H+ [extracellular] + K+ [cytosol] + 3 Na+ [extracellular] → D-aspartate [cytosol] + H+ [cytosol] + K+ [extracellular] + 3 Na+ [cytosol]. MAR07639, encoded by SLC1A3 or SLC1A6 or SLC1A1 or SLC1A2 or SLC1A7.
- D-aspartate [cytosol] ⇌ D-aspartate [peroxisome]. MAR07640, no gene assigned.
- D-aspartate [cytosol] ⇌ D-aspartate [extracellular]. D-Aspartate Transport, Extracellular, no gene assigned.
- biotin [extracellular] + H+ [extracellular] → biotin [cytosol] + H+ [cytosol]. MAR07666, encoded by SLC16A1.
- biotin [cytosol] ⇌ biotin [nucleus]. MAR07665, no gene assigned.
- biotin [cytosol] + H+ [cytosol] ⇌ H+ [mitochondria] + biotin [mitochondria]. Biotin Reversible Transport via Proton Symport, Mitochondria (EC 3.5.1.12), encoded by SLC16A1.
- biotin [cytosol] → biotin [extracellular]. Release of Biotin Across the Basolatral Membrane, no gene assigned.
- biotin [extracellular] + 2 Na+ [extracellular] → biotin [cytosol] + 2 Na+ [cytosol]. MAR09609, encoded by SLC5A6.
- biotin [extracellular] + H+ [cytosol] → biotin [cytosol] + H+ [extracellular]. Biotin Uptake (Antiport), encoded by SLC19A3.
- vitamin D3 [cytosol] → vitamin D3 [extracellular]. MAR08015, no gene assigned.
- acetone [extracellular] + H+ [extracellular] → acetone [cytosol] + H+ [cytosol]. MAR08364, encoded by SLC16A7 or SLC16A3 or SLC16A1.
- acetone [cytosol] + H+ [inner mitochondria] → acetone [mitochondria] + H+ [mitochondria]. MAR08365, encoded by SLC16A1.
- acetone [mitochondria] → acetone [extracellular]. Free Diffusion, no gene assigned.
- 2 ATP [cytosol] + 2 H2O [cytosol] + 3 L-metanephrine [cytosol] → 2 ADP [cytosol] + 2 H+ [cytosol] + 3 L-metanephrine [extracellular] + 2 Pi [cytosol]. MAR08922, no gene assigned.
- L-metanephrine [extracellular] ⇌ L-metanephrine [cytosol]. Transport of Metanephrine, no gene assigned.
- ATP [cytosol] + H2O [cytosol] + L-metanephrine [cytosol] → ADP [cytosol] + H+ [cytosol] + L-metanephrine [extracellular] + Pi [cytosol]. Metanephrine Secretion via Secretory Vesicle (ATP Driven) (EC 1.1.1.37), no gene assigned.
- ATP [cytosol] + H2O [cytosol] + phylloquinone [extracellular] → ADP [cytosol] + H+ [cytosol] + phylloquinone [cytosol] + Pi [cytosol]. MAR08923, no gene assigned.
- phylloquinone [cytosol] → phylloquinone [extracellular]. Transport of Vitamin K into Lymph, no gene assigned.
- D-proline [extracellular] + H+ [extracellular] → D-proline [cytosol] + H+ [cytosol]. MAR08929, encoded by SLC36A1.
- D-proline [cytosol] ⇌ D-proline [extracellular]. D-Proline Transport, Extracellular, no gene assigned.
- etiocholanolone [cytosol] ⇌ etiocholanolone [extracellular]. MAR09178, no gene assigned.
- D-ornithine [cytosol] ⇌ D-ornithine [extracellular]. MAR09180, no gene assigned.
- D-ornithine [cytosol] + H+ [extracellular] ⇌ D-ornithine [extracellular] + H+ [cytosol]. Transport of Ornithine, Extracellular Space, no gene assigned.
- creatinine [cytosol] ⇌ creatinine [extracellular]. MAR09195, encoded by SLC22A2.
- creatinine [extracellular] + H+ [extracellular] → creatinine [cytosol] + H+ [cytosol]. MAR09619, encoded by SLC47A1 or SLC47A2.
- vitamin D3 [cytosol] + H+ [inner mitochondria] → H+ [mitochondria] + vitamin D3 [mitochondria]. MAR02116, encoded by FOSL1.
- vitamin D3 [mitochondria] → vitamin D3 [cytosol]. Vitamin D3 Transport from Mitochondria, no gene assigned.
- vitamin D3 [cytosol] → vitamin D3 [mitochondria]. Vitamin D3 Transport in Mitochondria, no gene assigned.
- calcitriol [cytosol] ⇌ calcitriol [mitochondria]. MAR02127, no gene assigned.
- 5-aminolevulinate [cytosol] ⇌ 5-aminolevulinate [mitochondria]. MAR04743, no gene assigned.
- ATP [mitochondria] + dADP [cytosol] → ATP [cytosol] + dADP [mitochondria]. MAR06332, encoded by SLC25A19.
- dADP [mitochondria] + dCDP [cytosol] ⇌ dADP [cytosol] + dCDP [mitochondria]. MAR07804, encoded by SLC25A19.
- ADP [mitochondria] + dADP [cytosol] → ADP [cytosol] + dADP [mitochondria]. MAR06335, encoded by SLC25A19.
- dADP [mitochondria] + dGDP [cytosol] ⇌ dADP [cytosol] + dGDP [mitochondria]. MAR07806, encoded by SLC25A19.
- dADP [cytosol] + dUDP [mitochondria] ⇌ dADP [mitochondria] + dUDP [cytosol]. MAR07812, encoded by SLC25A19.
- dADP [cytosol] + dTDP [mitochondria] ⇌ dADP [mitochondria] + dTDP [cytosol]. MAR07820, encoded by SLC25A19.
- dADP [mitochondria] + dUTP [cytosol] → dADP [cytosol] + dUTP [mitochondria]. MAR07831, encoded by SLC25A19.
- dADP [mitochondria] + dTTP [cytosol] → dADP [cytosol] + dTTP [mitochondria]. MAR07838, encoded by SLC25A19.
- dADP [mitochondria] + dCTP [cytosol] → dADP [cytosol] + dCTP [mitochondria]. MAR07844, encoded by SLC25A19.
- dADP [mitochondria] + dGTP [cytosol] → dADP [cytosol] + dGTP [mitochondria]. MAR07847, encoded by SLC25A19.
- dADP [mitochondria] + dATP [cytosol] → dADP [cytosol] + dATP [mitochondria]. MAR07854, encoded by SLC25A19.
- dTDP [cytosol] + dUDP [mitochondria] ⇌ dTDP [mitochondria] + dUDP [cytosol]. MAR07808, encoded by SLC25A19.
- dGDP [cytosol] + dTDP [mitochondria] ⇌ dGDP [mitochondria] + dTDP [cytosol]. MAR07818, encoded by SLC25A19.
- dGDP [cytosol] + dUDP [mitochondria] ⇌ dGDP [mitochondria] + dUDP [cytosol]. MAR07810, encoded by SLC25A19.
- dCDP [mitochondria] + dGDP [cytosol] ⇌ dCDP [cytosol] + dGDP [mitochondria]. MAR07824, encoded by SLC25A19.
- dCDP [cytosol] + dUDP [mitochondria] ⇌ dCDP [mitochondria] + dUDP [cytosol]. MAR07814, encoded by SLC25A19.
- dCDP [cytosol] + dTDP [mitochondria] ⇌ dCDP [mitochondria] + dTDP [cytosol]. MAR07822, encoded by SLC25A19.
- dATP [cytosol] + dCDP [mitochondria] → dATP [mitochondria] + dCDP [cytosol]. MAR07830, encoded by SLC25A19.
- ADP [mitochondria] + dCDP [cytosol] → ADP [cytosol] + dCDP [mitochondria]. MAR07825, encoded by SLC25A19.
- dCDP [mitochondria] + dUTP [cytosol] → dCDP [cytosol] + dUTP [mitochondria]. MAR07832, encoded by SLC25A19.
- ATP [mitochondria] + dCDP [cytosol] → ATP [cytosol] + dCDP [mitochondria]. MAR07826, encoded by SLC25A19.
- dCDP [mitochondria] + dTTP [cytosol] → dCDP [cytosol] + dTTP [mitochondria]. MAR07840, encoded by SLC25A19.
- dCDP [mitochondria] + dCTP [cytosol] → dCDP [cytosol] + dCTP [mitochondria]. MAR07841, encoded by SLC25A19.
- dCDP [mitochondria] + dGTP [cytosol] → dCDP [cytosol] + dGTP [mitochondria]. MAR07852, encoded by SLC25A19.
- ATP [mitochondria] + dTDP [cytosol] → ATP [cytosol] + dTDP [mitochondria]. MAR07815, encoded by SLC25A19.
- dTDP [mitochondria] + dUTP [cytosol] → dTDP [cytosol] + dUTP [mitochondria]. MAR07827, encoded by SLC25A19.
- ADP [mitochondria] + dTDP [cytosol] → ADP [cytosol] + dTDP [mitochondria]. MAR07816, encoded by SLC25A19.
- dTDP [mitochondria] + dTTP [cytosol] → dTDP [cytosol] + dTTP [mitochondria]. MAR07836, encoded by SLC25A19.
- dTDP [cytosol] ⇌ dTDP [nucleus]. MAR07856, no gene assigned.
- dATP [cytosol] + dTDP [mitochondria] → dATP [mitochondria] + dTDP [cytosol]. MAR07848, encoded by SLC25A19.
- dGTP [cytosol] + dTDP [mitochondria] → dGTP [mitochondria] + dTDP [cytosol]. MAR07850, encoded by SLC25A19.
- ATP [mitochondria] + dUDP [cytosol] → ATP [cytosol] + dUDP [mitochondria]. MAR06334, encoded by SLC25A19.
- dUDP [mitochondria] + dUTP [cytosol] → dUDP [cytosol] + dUTP [mitochondria]. MAR07828, encoded by SLC25A19.
- ADP [mitochondria] + dUDP [cytosol] → ADP [cytosol] + dUDP [mitochondria]. MAR06337, encoded by SLC25A19.
- dTTP [cytosol] + dUDP [mitochondria] → dTTP [mitochondria] + dUDP [cytosol]. MAR07835, encoded by SLC25A19.
- dUDP [cytosol] ⇌ dUDP [nucleus]. MAR07858, no gene assigned.
- dATP [cytosol] + dUDP [mitochondria] → dATP [mitochondria] + dUDP [cytosol]. MAR07839, encoded by SLC25A19.
- dCTP [cytosol] + dUDP [mitochondria] → dCTP [mitochondria] + dUDP [cytosol]. MAR07842, encoded by SLC25A19.
- dGTP [cytosol] + dUDP [mitochondria] → dGTP [mitochondria] + dUDP [cytosol]. MAR07849, encoded by SLC25A19.
- dGDP [mitochondria] + dUTP [cytosol] → dGDP [cytosol] + dUTP [mitochondria]. MAR07829, encoded by SLC25A19.
- ATP [mitochondria] + dGDP [cytosol] → ATP [cytosol] + dGDP [mitochondria]. MAR06333, encoded by SLC25A19.
- dGDP [mitochondria] + dTTP [cytosol] → dGDP [cytosol] + dTTP [mitochondria]. MAR07837, encoded by SLC25A19.
- ADP [mitochondria] + dGDP [cytosol] → ADP [cytosol] + dGDP [mitochondria]. MAR06336, encoded by SLC25A19.
- dCTP [cytosol] + dGDP [mitochondria] → dCTP [mitochondria] + dGDP [cytosol]. MAR07843, encoded by SLC25A19.
- dGDP [mitochondria] + dGTP [cytosol] → dGDP [cytosol] + dGTP [mitochondria]. MAR07851, encoded by SLC25A19.
- dATP [cytosol] + dGDP [mitochondria] → dATP [mitochondria] + dGDP [cytosol]. MAR07853, encoded by SLC25A19.
- leukotriene B4 [cytosol] ⇌ leukotriene B4 [peroxisome]. MAR01104, no gene assigned.
- leukotriene E4 [cytosol] → leukotriene E4 [peroxisome]. MAR01286, no gene assigned.
- D-ornithine [cytosol] ⇌ D-ornithine [peroxisome]. MAR09179, no gene assigned.
- D-ornithine [peroxisome] + H+ [cytosol] ⇌ D-ornithine [cytosol] + H+ [peroxisome]. Transport of Ornithine, Peroxisomal, no gene assigned.
- leukotriene E4 [cytosol] ⇌ leukotriene E4 [nucleus]. MAR01089, no gene assigned.
- leukotriene A4 [cytosol] ⇌ leukotriene A4 [nucleus]. MAR01094, no gene assigned.
- N-acetylneuraminate [cytosol] ⇌ N-acetylneuraminate [nucleus]. MAR05424, no gene assigned.
- PI pool [cytosol] ⇌ PI pool [nucleus]. MAR08828, no gene assigned.
- GMP [cytosol] ⇌ GMP [nucleus]. MAR08894, no gene assigned.
- H+ [cytosol] + N-acetylneuraminate [cytosol] ⇌ H+ [lysosome] + N-acetylneuraminate [lysosome]. MAR07196, encoded by SLC17A5.
- GMP [cytosol] ⇌ GMP [lysosome]. MAR07727, no gene assigned.
- PI pool [cytosol] ⇌ PI pool [Golgi apparatus]. MAR06577, no gene assigned.
- GMP [cytosol] ⇌ GMP [Golgi apparatus]. MAR07331, no gene assigned.
- GDP-L-fucose [cytosol] + GMP [Golgi apparatus] ⇌ GDP-L-fucose [Golgi apparatus] + GMP [cytosol]. MAR07733, encoded by SLC35C1.
- prostaglandin G2 [cytosol] ⇌ prostaglandin G2 [endoplasmic reticulum]. MAR01306, no gene assigned.
- thromboxane B2 [cytosol] ⇌ thromboxane B2 [endoplasmic reticulum]. Transport of Thromboxane B2, no gene assigned.
- 7alpha-hydroxycholest-4-en-3-one [cytosol] ⇌ 7alpha-hydroxycholest-4-en-3-one [endoplasmic reticulum]. MAR01672, no gene assigned.
- 7alpha-hydroxycholest-4-en-3-one [endoplasmic reticulum] + ATP [endoplasmic reticulum] + H2O [endoplasmic reticulum] → 7alpha-hydroxycholest-4-en-3-one [cytosol] + ADP [endoplasmic reticulum] + H+ [endoplasmic reticulum] + Pi [endoplasmic reticulum]. Active Transport, no gene assigned.
- 7alpha-hydroxycholest-4-en-3-one [cytosol] + ATP [cytosol] + H2O [cytosol] → ADP [cytosol] + H+ [cytosol] + Pi [cytosol] + 7alpha-hydroxycholest-4-en-3-one [extracellular]. Transport of 7Alpha-Hydroxycholest-4-En-3-One, Active Transport, encoded by ABCB11 or ABCC3 or ABCC11.
- 7alpha-hydroxycholest-4-en-3-one [cytosol] + Na+ [cytosol] ⇌ Na+ [extracellular] + 7alpha-hydroxycholest-4-en-3-one [extracellular]. Transport of 7Alpha-Hydroxycholest-4-En-3-One, Sodium Symport, encoded by SLC10A1.
- apoB100 [cytosol] → apoB100 [endoplasmic reticulum]. MAR05203, no gene assigned.
- apoE [cytosol] → apoE [endoplasmic reticulum]. MAR05211, no gene assigned.
- LTD4 [cytosol] ⇌ LTD4 [endoplasmic reticulum]. MAR08553, no gene assigned.
- leukotriene A4 [cytosol] ⇌ leukotriene A4 [endoplasmic reticulum]. MAR08914, no gene assigned.
- leukotriene B4 [cytosol] ⇌ leukotriene B4 [endoplasmic reticulum]. MAR08915, no gene assigned.
- etiocholanolone [cytosol] ⇌ etiocholanolone [endoplasmic reticulum]. MAR09177, no gene assigned.
- ATP [cytosol] + etiocholanolone [endoplasmic reticulum] + H2O [cytosol] → ADP [cytosol] + etiocholanolone [cytosol] + H+ [cytosol] + Pi [cytosol]. Transport of 3Alpha-Hydroxy-5Beta-Androstan-17-One, Endoplasmatic Reticulum, no gene assigned.
- ATP [cytosol] + etiocholanolone [cytosol] + H2O [cytosol] → ADP [cytosol] + etiocholanolone [extracellular] + H+ [cytosol] + Pi [cytosol]. Transport of 3Alpha-Hydroxy-5Beta-Androstan-17-One, Extracellular, encoded by ABCB1.
- ATP [cytosol] + H2O [cytosol] + histamine [cytosol] → ADP [cytosol] + H+ [cytosol] + histamine [extracellular] + Pi [cytosol]. Histamine Secretion via Secretory Vesicle (ATP Driven) (EC 2.7.1.1), encoded by SLC18A1 or SLC18A2.
- Pristanoyl Coenzyme A [peroxisome] ⇌ Pristanoyl Coenzyme A [cytosol]. Transport of Pristanoyl Coenzyme A, Peroxisomal, no gene assigned.
- ATP [cytosol] + H2O [cytosol] + Pristanoyl Coenzyme A [cytosol] → ADP [cytosol] + H+ [cytosol] + Pi [cytosol] + Pristanoyl Coenzyme A [peroxisome]. Transport of Pristanoylcoa from Cytosol to Peroxisomes., encoded by ABCD3.
- ATP [cytosol] + H2O [cytosol] + PS-LD pool [extracellular] → ADP [cytosol] + H+ [cytosol] + Pi [cytosol] + PS-LD pool [cytosol]. Phosphatidylserine Flippase, encoded by ATP8A1 or ATP10A.
- ATP [cytosol] + H2O [cytosol] + PS-LD pool [cytosol] → ADP [cytosol] + H+ [cytosol] + Pi [cytosol] + PS-LD pool [mitochondria]. Phosphatidylserine Flippase, encoded by ATP8A1 or ATP10A.
- PS-LD pool [extracellular] ⇌ PS-LD pool [cytosol]. Transport of Phosphatidylserine (EC 2.7.8.8), no gene assigned.
- ATP [cytosol] + H2O [cytosol] + PS-LD pool [cytosol] → ADP [cytosol] + H+ [cytosol] + Pi [cytosol] + PS-LD pool [extracellular]. Phosphatidylserine Transport by ABCa1, encoded by ABCA1.
- cobamide-coenzyme [cytosol] → cobamide-coenzyme [extracellular]. Release of B12 by SIMPle Diffusion, no gene assigned.
- cobamide-coenzyme [extracellular] → cobamide-coenzyme [cytosol]. Transport of Adenosylcobalamin into the Intestine, encoded by CUBN and CBLIF and AMN.
- H+ [extracellular] + Glycylproline [extracellular] → H+ [cytosol] + Glycylproline [cytosol]. Transport of Glycylproline by the Apical Pept1 Amino Acid Transporters, encoded by SLC15A1.
- Glycylproline [cytosol] ⇌ Glycylproline [extracellular]. Transport of Glycylproline, no gene assigned.
- H+ [extracellular] + Leucylleucine [extracellular] → H+ [cytosol] + Leucylleucine [cytosol]. Transport of Leucylleucine by the Apical Pept1 Amino Acid Transporters, encoded by SLC15A1.
- Leucylleucine [cytosol] ⇌ Leucylleucine [extracellular]. Transport of Leucylleucine, Reversible, no gene assigned.
- H+ [extracellular] + L-Prolinylglycine [extracellular] → H+ [cytosol] + L-Prolinylglycine [cytosol]. Transport of Prolylglycine by the Apical Pept1 Amino Acid Transporters, encoded by SLC15A1.
- L-Prolinylglycine [cytosol] ⇌ L-Prolinylglycine [extracellular]. Transport of Prolylglycine, no gene assigned.
- ATP [cytosol] + H2O [cytosol] + retinal [extracellular] → ADP [cytosol] + H+ [cytosol] + Pi [cytosol] + retinal [cytosol]. Vitamin Transport by ABCa4, encoded by ABCA4.
- retinal [cytosol] ⇌ retinal [extracellular]. Transport of Retinal, no gene assigned.
- (6Z,9Z)-octadecadienoylcarnitine [cytosol] + Na+ [cytosol] → Na+ [extracellular] + (6Z,9Z)-octadecadienoylcarnitine [extracellular]. Transport of 6Z,9Z-Octadecadienoylcarnitine, encoded by SLC22A5.
- (6Z,9Z)-octadecadienoylcarnitine [extracellular] ⇌ (6Z,9Z)-octadecadienoylcarnitine [cytosol]. Transport of 6Z,9Z-Octadecadienoylcarnitine, no gene assigned.
- Na+ [cytosol] + tetradecenoylcarnitine(5) [cytosol] ⇌ Na+ [extracellular] + tetradecenoylcarnitine(5) [extracellular]. Transport of Tetradecanoyl Carnitine, Sodium Symport (EC 3.1.1.4), no gene assigned.
- tetradecenoylcarnitine(5) [extracellular] ⇌ tetradecenoylcarnitine(5) [cytosol]. Transport of Tetradecanoyl Carnitine, no gene assigned.
- 12(S)-HPETE [cytosol] + ATP [cytosol] + H2O [cytosol] → 12(S)-HPETE [extracellular] + ADP [cytosol] + H+ [cytosol] + Pi [cytosol]. Transport of 12-Hydroperoxyeicosa-5, 8, 10, 14-Tetraenoate, by FATP (EC 3.1.1.4), no gene assigned.
- 12(S)-HPETE [extracellular] → 12(S)-HPETE [cytosol]. Transport of 12-Hydroperoxyeicosa-5, 8, 10, 14-Tetraenoate, by Diffusion, no gene assigned.
- 15(S)-HPETE [cytosol] + ATP [cytosol] + H2O [cytosol] → ADP [cytosol] + H+ [cytosol] + Pi [cytosol] + 15(S)-HPETE [extracellular]. Transport of 15(S)-HPETE, Active Transport (EC 3.1.1.4), no gene assigned.
- 15(S)-HPETE [extracellular] → 15(S)-HPETE [cytosol]. Transport of 15(S)-HPETE, Diffusion, no gene assigned.
- 5-aminolevulinate [cytosol] + 2 H+ [cytosol] ⇌ 2 H+ [extracellular] + 5-aminolevulinate [extracellular]. Transport of 5-Amino-4-Oxopentanoate, Proton Symport (EC 3.1.1.4), no gene assigned.
- H+ [extracellular] + 5-aminolevulinate [extracellular] → 5-aminolevulinate [cytosol] + H+ [cytosol]. 5-Aminolevulinate Transport in via Proton Symport, no gene assigned.
- 11,12-EET [cytosol] + ATP [cytosol] + H2O [cytosol] → ADP [cytosol] + H+ [cytosol] + Pi [cytosol] + 11,12-EET [extracellular]. Transport of 11, 12-EET, FATP, no gene assigned.
- 11,12-EET [extracellular] → 11,12-EET [cytosol]. Transport of 11, 12-EET, Diffusion, no gene assigned.
- 14,15-EET [cytosol] + ATP [cytosol] + H2O [cytosol] → ADP [cytosol] + H+ [cytosol] + Pi [cytosol] + 14,15-EET [extracellular]. Transport of 14, 15-EET, Active Transport, no gene assigned.
- 14,15-EET [extracellular] → 14,15-EET [cytosol]. Transport of 14, 15-EET, Diffusion, no gene assigned.
- 12(S)-HHT [cytosol] + ATP [cytosol] + H2O [cytosol] → ADP [cytosol] + H+ [cytosol] + Pi [cytosol] + 12(S)-HHT [extracellular]. Transport of 12S-HHT, FATP, no gene assigned.
- 12(S)-HHT [extracellular] → 12(S)-HHT [cytosol]. Transport of 12S-HHT by Diffusion, no gene assigned.
- 15(S)-HETrE [cytosol] + ATP [cytosol] + H2O [cytosol] → ADP [cytosol] + H+ [cytosol] + Pi [cytosol] + 15(S)-HETrE [extracellular]. Transport of 15-Hydroxy- (8Z, 11Z, 13E)-Eicosatrienoate, Active Transport, no gene assigned.
- ATP [cytosol] + H2O [cytosol] + 15(S)-HETrE [extracellular] → 15(S)-HETrE [cytosol] + ADP [cytosol] + H+ [cytosol] + Pi [cytosol]. Transport of 15-Hydroxy- (8Z, 11Z, 13E)-Eicosatrienoate, Active, encoded by SLC27A5 or SLC27A6 or SLC27A1 or SLC27A2 or SLC27A3 or SLC27A4.
- 15(S)-HEPE [cytosol] + ATP [cytosol] + H2O [cytosol] → ADP [cytosol] + H+ [cytosol] + Pi [cytosol] + 15(S)-HEPE [extracellular]. Transport of 15(S)-HEPE, Active Transport, no gene assigned.
- 15(S)-HEPE [extracellular] → 15(S)-HEPE [cytosol]. Transport of 15(S)-HEPE, Diffusion, no gene assigned.
- 14,15-DiHETE [cytosol] + ATP [cytosol] + H2O [cytosol] → ADP [cytosol] + H+ [cytosol] + Pi [cytosol] + 14,15-DiHETE [extracellular]. Transport of 14, 15-DIHETE, Active Transport, no gene assigned.
- 14,15-DiHETE [extracellular] → 14,15-DiHETE [cytosol]. Transport of 14, 15-DIHETE, Diffusion, no gene assigned.
- ATP [cytosol] + H2O [cytosol] + thromboxane B2 [cytosol] → ADP [cytosol] + H+ [cytosol] + Pi [cytosol] + thromboxane B2 [extracellular]. Transport of Thromboxane B2, no gene assigned.
- P-Cresol Sulfate [cytosol] → P-Cresol Sulfate [extracellular]. Secretion of P-Cresol Sulfate, no gene assigned.
- P-Cresol Sulfate [extracellular] → P-Cresol Sulfate [cytosol]. Uptake of P-Cresol Sulfate, no gene assigned.
- 3-Hydroxycinnamic Acid [extracellular] → 3-Hydroxycinnamic Acid [cytosol]. 3-Hydroxycinnamic Acid Uptake, no gene assigned.
- 3-Hydroxycinnamic Acid [cytosol] → 3-Hydroxycinnamic Acid [extracellular]. 3-Hydroxycinanmic Acid Secretion, no gene assigned.
- 3-Hydroxyphenylpropionic Acid (3-Hppa) [extracellular] → 3-Hydroxyphenylpropionic Acid (3-Hppa) [cytosol]. 3-Hydroxyphenylpropionic Acid Uptake, no gene assigned.
- 3-Hydroxyphenylpropionic Acid (3-Hppa) [cytosol] → 3-Hydroxyphenylpropionic Acid (3-Hppa) [extracellular]. 3-Hydroxyphenylpropionic Acid Secretion, no gene assigned.
- normetanephrine [extracellular] ⇌ normetanephrine [cytosol]. Transport of L-Normetanephrine, no gene assigned.
- 2 ATP [cytosol] + 2 H2O [cytosol] + 3 normetanephrine [cytosol] → 2 ADP [cytosol] + 2 H+ [cytosol] + 2 Pi [cytosol] + 3 normetanephrine [extracellular]. L-Normetanephrine Seceretion via Secretory Vesicle (ATP Driven), no gene assigned.
- H+ [extracellular] + N-acetylneuraminate [extracellular] → H+ [cytosol] + N-acetylneuraminate [cytosol]. N-Acetylneuraminate Proton Symport (EC 3.1.4.12), no gene assigned.
- N-acetylneuraminate [cytosol] → N-acetylneuraminate [extracellular]. N-Acetylneuraminate Export, no gene assigned.
- PI pool [cytosol] → PI pool [extracellular]. Transport of 1-Phosphatidyl-1D-Myo-Inositol, no gene assigned.
- PI pool [extracellular] → PI pool [cytosol]. Transport of 1-Phosphatidyl-1D-Myo-Inositol, Vescicular (EC 3.6.3.44, 3.6.3.1), no gene assigned.
- 1-Palmitoylglycerophosphoinositol [cytosol] → 1-Palmitoylglycerophosphoinositol [extracellular]. Transport of 1-Palmitoylglycerophosphoinositol, no gene assigned.
- 1-Palmitoylglycerophosphoinositol [extracellular] → 1-Palmitoylglycerophosphoinositol [cytosol]. Transport of 1-Palmitoylglycerophosphoinositol, Vescicular, no gene assigned.
- 1-Arachidonoylglycerophosphoinositol [cytosol] → 1-Arachidonoylglycerophosphoinositol [extracellular]. Transport of 1-Arachidonoylglycerophosphoinositol, no gene assigned.
- 1-Arachidonoylglycerophosphoinositol [extracellular] → 1-Arachidonoylglycerophosphoinositol [cytosol]. Transport of 1-Arachidonoylglycerophosphoinositol, Vescicular, no gene assigned.
- 1-Stearoylglycerophosphoinositol [cytosol] → 1-Stearoylglycerophosphoinositol [extracellular]. Transport of 1-Stearoylglycerophosphoinositol, no gene assigned.
- 1-Stearoylglycerophosphoinositol [extracellular] → 1-Stearoylglycerophosphoinositol [cytosol]. Transport of 1-Stearoylglycerophosphoinositol, Vescicular, no gene assigned.
- ATP [cytosol] + H2O [cytosol] + 1-Docosahexenoylglycerophosphocholine (Delta 4, 7, 10, 13, 16, 19), Sn1-Lpc (22:6) [cytosol] → ADP [cytosol] + H+ [cytosol] + Pi [cytosol] + 1-Docosahexenoylglycerophosphocholine (Delta 4, 7, 10, 13, 16, 19), Sn1-Lpc (22:6) [extracellular]. Transport of 1-Docosahexenoylglycerophosphocholine (Delta 4, 7, 10, 13, 16, 19), Sn1-Lpc (22:6) (EC 3.6.3.44, 3.6.3.1), encoded by ABCB4 or ATP8B1 or ATP8B2 or ABCA1 or ATP10A.
- 1-Docosahexenoylglycerophosphocholine (Delta 4, 7, 10, 13, 16, 19), Sn1-Lpc (22:6) [extracellular] → 1-Docosahexenoylglycerophosphocholine (Delta 4, 7, 10, 13, 16, 19), Sn1-Lpc (22:6) [cytosol]. Transport of 1-Docosahexenoylglycerophosphocholine (Delta 4, 7, 10, 13, 16, 19), Sn1-Lpc (22:6), Vescicular (EC 3.6.3.44, 3.6.3.1), no gene assigned.
- ATP [cytosol] + H2O [cytosol] + 2-Linoleoylglycerophosphocholine [cytosol] → ADP [cytosol] + H+ [cytosol] + Pi [cytosol] + 2-Linoleoylglycerophosphocholine [extracellular]. Transport of 2-Linoleoylglycerophosphocholine (EC 3.6.3.44, 3.6.3.1), encoded by ABCB4 or ATP8B1 or ATP8B2 or ABCA1 or ATP10A.
- 2-Linoleoylglycerophosphocholine [extracellular] → 2-Linoleoylglycerophosphocholine [cytosol]. Transport of 2-Linoleoylglycerophosphocholine, Vescicular, no gene assigned.
- ATP [cytosol] + H2O [cytosol] + 2-Oleoylglycerophosphocholine [cytosol] → ADP [cytosol] + H+ [cytosol] + Pi [cytosol] + 2-Oleoylglycerophosphocholine [extracellular]. Transport of 2-Oleoylglycerophosphocholine (EC 3.6.3.44, 3.6.3.1), encoded by ABCB4 or ATP8B1 or ATP8B2 or ABCA1 or ATP10A.
- 2-Oleoylglycerophosphocholine [extracellular] → 2-Oleoylglycerophosphocholine [cytosol]. Transport of 2-Oleoylglycerophosphocholine, Vescicular, no gene assigned.
- ATP [cytosol] + H2O [cytosol] + 2-Stearoylglycerophosphocholine [cytosol] → ADP [cytosol] + H+ [cytosol] + Pi [cytosol] + 2-Stearoylglycerophosphocholine [extracellular]. Transport of 2-Stearoylglycerophosphocholine (EC 3.6.3.44, 3.6.3.1), encoded by ABCB4 or ATP8B1 or ATP8B2 or ABCA1 or ATP10A.
- 2-Stearoylglycerophosphocholine [extracellular] → 2-Stearoylglycerophosphocholine [cytosol]. Transport of 2-Stearoylglycerophosphocholine, Vescicular, no gene assigned.
- ATP [cytosol] + H2O [cytosol] + 1-Arachidonoyl-Glycero-3-Phosphocholine [cytosol] → ADP [cytosol] + H+ [cytosol] + Pi [cytosol] + 1-Arachidonoyl-Glycero-3-Phosphocholine [extracellular]. Transport of 1-Arachidonoyl-Glycero-3-Phosphocholine (EC 3.6.3.44, 3.6.3.1), encoded by ABCB4 or ATP8B1 or ATP8B2 or ABCA1 or ATP10A.
- 1-Arachidonoyl-Glycero-3-Phosphocholine [extracellular] → 1-Arachidonoyl-Glycero-3-Phosphocholine [cytosol]. Transport of 1-Arachidonoyl-Glycero-3-Phosphocholine, Vescicular, no gene assigned.
- ATP [cytosol] + H2O [cytosol] + 1-Docosahexaenoylglycerophosphocholine [cytosol] → ADP [cytosol] + H+ [cytosol] + Pi [cytosol] + 1-Docosahexaenoylglycerophosphocholine [extracellular]. Transport of 1-Docosahexaenoylglycerophosphocholine (EC 3.6.3.44, 3.6.3.1), encoded by ABCB4 or ATP8B1 or ATP8B2 or ABCA1 or ATP10A.
- 1-Docosahexaenoylglycerophosphocholine [extracellular] → 1-Docosahexaenoylglycerophosphocholine [cytosol]. Transport of 1-Docosahexaenoylglycerophosphocholine, Vescicular, no gene assigned.
- ATP [cytosol] + H2O [cytosol] + 1-Eicosadienoylglycerophosphocholine (Delta 11,14) [cytosol] → ADP [cytosol] + H+ [cytosol] + Pi [cytosol] + 1-Eicosadienoylglycerophosphocholine (Delta 11,14) [extracellular]. Transport of 1-Eicosadienoylglycerophosphocholine (Delta 11, 14) (EC 3.6.3.44, 3.6.3.1), encoded by ABCB4 or ATP8B1 or ATP8B2 or ABCA1 or ATP10A.
- 1-Eicosadienoylglycerophosphocholine (Delta 11,14) [extracellular] → 1-Eicosadienoylglycerophosphocholine (Delta 11,14) [cytosol]. Transport of 1-Eicosadienoylglycerophosphocholine (Delta 11, 14), Vescicular, no gene assigned.
- ATP [cytosol] + H2O [cytosol] + 1-Eicosatrienoylglycerophosphocholine (Delta 11, 14, 17) [cytosol] → ADP [cytosol] + H+ [cytosol] + Pi [cytosol] + 1-Eicosatrienoylglycerophosphocholine (Delta 11, 14, 17) [extracellular]. Transport of 1-Eicosatrienoylglycerophosphocholine (Delta 11, 14, 17) (EC 3.6.3.44, 3.6.3.1), encoded by ABCB4 or ATP8B1 or ATP8B2 or ABCA1 or ATP10A.
- 1-Eicosatrienoylglycerophosphocholine (Delta 11, 14, 17) [extracellular] → 1-Eicosatrienoylglycerophosphocholine (Delta 11, 14, 17) [cytosol]. Transport of 1-Eicosatrienoylglycerophosphocholine (Delta 11, 14, 17), Vescicular, no gene assigned.
- ATP [cytosol] + H2O [cytosol] + 1-Heptadecanoylglycerophosphocholine [cytosol] → ADP [cytosol] + H+ [cytosol] + Pi [cytosol] + 1-Heptadecanoylglycerophosphocholine [extracellular]. Transport of 1-Heptadecanoylglycerophosphocholine (EC 3.6.3.44, 3.6.3.1), encoded by ABCB4 or ATP8B1 or ATP8B2 or ABCA1 or ATP10A.
- 1-Heptadecanoylglycerophosphocholine [extracellular] → 1-Heptadecanoylglycerophosphocholine [cytosol]. Transport of 1-Heptadecanoylglycerophosphocholine, Vescicular, no gene assigned.
- ATP [cytosol] + H2O [cytosol] + 1-Linoleoylglycerophosphocholine (Delta 9,12) [cytosol] → ADP [cytosol] + H+ [cytosol] + Pi [cytosol] + 1-Linoleoylglycerophosphocholine (Delta 9,12) [extracellular]. Transport of 1-Linoleoylglycerophosphocholine (Delta 9, 12) (EC 3.6.3.44, 3.6.3.1), encoded by ABCB4 or ATP8B1 or ATP8B2 or ABCA1 or ATP10A.
- 1-Linoleoylglycerophosphocholine (Delta 9,12) [extracellular] → 1-Linoleoylglycerophosphocholine (Delta 9,12) [cytosol]. Transport of 1-Linoleoylglycerophosphocholine (Delta 9, 12), Vescicular (EC 3.6.3.44, 3.6.3.1), no gene assigned.
- ATP [cytosol] + H2O [cytosol] + 1-Myristoylglycerophosphocholine [cytosol] → ADP [cytosol] + H+ [cytosol] + Pi [cytosol] + 1-Myristoylglycerophosphocholine [extracellular]. Transport of 1-Myristoylglycerophosphocholine (EC 3.6.3.44, 3.6.3.1), encoded by ABCB4 or ATP8B1 or ATP8B2 or ABCA1 or ATP10A.
- 1-Myristoylglycerophosphocholine [extracellular] → 1-Myristoylglycerophosphocholine [cytosol]. Transport of 1-Myristoylglycerophosphocholine, Vescicular, no gene assigned.
- ATP [cytosol] + H2O [cytosol] + 1-Pentadecanoylglycerophosphocholine, Sn1-Lpc (15:0) [cytosol] → ADP [cytosol] + H+ [cytosol] + Pi [cytosol] + 1-Pentadecanoylglycerophosphocholine, Sn1-Lpc (15:0) [extracellular]. Transport of 1-Pentadecanoylglycerophosphocholine, Sn1-Lpc (15:0) (EC 3.6.3.44, 3.6.3.1), encoded by ABCB4 or ATP8B1 or ATP8B2 or ABCA1 or ATP10A.
- 1-Pentadecanoylglycerophosphocholine, Sn1-Lpc (15:0) [extracellular] → 1-Pentadecanoylglycerophosphocholine, Sn1-Lpc (15:0) [cytosol]. Transport of 1-Pentadecanoylglycerophosphocholine, Sn1-Lpc (15:0), Vescicular, no gene assigned.
- ATP [cytosol] + H2O [cytosol] + 1-Octadeca-Trienoylglycerophosphocholine, Sn1-Lpc (18:3, Delta 9, 12, 15) [cytosol] → ADP [cytosol] + H+ [cytosol] + Pi [cytosol] + 1-Octadeca-Trienoylglycerophosphocholine, Sn1-Lpc (18:3, Delta 9, 12, 15) [extracellular]. Transport of 1-Octadeca-Trienoylglycerophosphocholine, Sn1-Lpc (18:3, Delta 9, 12, 15) (EC 3.6.3.44, 3.6.3.1), encoded by ABCB4 or ATP8B1 or ATP8B2 or ABCA1 or ATP10A.
- 1-Octadeca-Trienoylglycerophosphocholine, Sn1-Lpc (18:3, Delta 9, 12, 15) [extracellular] → 1-Octadeca-Trienoylglycerophosphocholine, Sn1-Lpc (18:3, Delta 9, 12, 15) [cytosol]. Transport of 1-Octadeca-Trienoylglycerophosphocholine, Sn1-Lpc (18:3, Delta 9, 12, 15), Vescicular, no gene assigned.
- ATP [cytosol] + H2O [cytosol] + 1-Octadeca-Trienoylglycerophosphocholine, Sn1-Lpc (18:3, Delta 6, 9, 12) [cytosol] → ADP [cytosol] + H+ [cytosol] + Pi [cytosol] + 1-Octadeca-Trienoylglycerophosphocholine, Sn1-Lpc (18:3, Delta 6, 9, 12) [extracellular]. Transport of 1-Octadeca-Trienoylglycerophosphocholine, Sn1-Lpc (18:3, Delta 6, 9, 12) (EC 3.6.3.44, 3.6.3.1), encoded by ABCB4 or ATP8B1 or ATP8B2 or ABCA1 or ATP10A.
- 1-Octadeca-Trienoylglycerophosphocholine, Sn1-Lpc (18:3, Delta 6, 9, 12) [extracellular] → 1-Octadeca-Trienoylglycerophosphocholine, Sn1-Lpc (18:3, Delta 6, 9, 12) [cytosol]. Transport of 1-Octadeca-Trienoylglycerophosphocholine, Sn1-Lpc (18:3, Delta 6, 9, 12), Vescicular, no gene assigned.
- ATP [cytosol] + H2O [cytosol] + 1-Nonadecanoylglycerophosphocholine, Sn1-Lpc (19:0) [cytosol] → ADP [cytosol] + H+ [cytosol] + Pi [cytosol] + 1-Nonadecanoylglycerophosphocholine, Sn1-Lpc (19:0) [extracellular]. Transport of 1-NoNADecanoylglycerophosphocholine, Sn1-Lpc (19:0) (EC 3.6.3.44, 3.6.3.1), encoded by ABCB4 or ATP8B1 or ATP8B2 or ABCA1 or ATP10A.
- 1-Nonadecanoylglycerophosphocholine, Sn1-Lpc (19:0) [extracellular] → 1-Nonadecanoylglycerophosphocholine, Sn1-Lpc (19:0) [cytosol]. Transport of 1-NoNADecanoylglycerophosphocholine, Sn1-Lpc (19:0), Vescicular (EC 3.6.3.44, 3.6.3.1), no gene assigned.
- ATP [cytosol] + H2O [cytosol] + 1-Eicosenoylglycerophosphocholine (Delta 11) ,Sn1-Lpc (20:1) [cytosol] → ADP [cytosol] + H+ [cytosol] + Pi [cytosol] + 1-Eicosenoylglycerophosphocholine (Delta 11) ,Sn1-Lpc (20:1) [extracellular]. Transport of 1-Eicosenoylglycerophosphocholine (Delta 11) , Sn1-Lpc (20:1) (EC 3.6.3.44, 3.6.3.1), encoded by ABCB4 or ATP8B1 or ATP8B2 or ABCA1 or ATP10A.

Subsystem: Transport